De Novo Triacylglycerol Biosynthesis TG(20:1(11Z)/14:0/24:1(15Z)) (SMP0155257)

Organism: Bos taurus
Category: Metabolite Pathway / Metabolic
Propagated by homology from SMP0022569

Description:
A triglyceride (TG, triacylglycerol, TAG, or triacylglyceride) is an ester derived from glycerol and three fatty acids. Triglycerides are the main constituents of body fat in humans and other animals, as well as vegetable fat. They are also present in the blood to enable the bidirectional transference of adipose fat and blood glucose from the liver, and are a major component of human skin oils. (Wikipedia) De novo biosynthesis of triglycerides is also known as the phosphatidic acid pathway, and it is mainly associated with the liver and adipose tissue. All membrane-localized enzymes are coloured dark green in the image. First, dihydroxyacetone phosphate (or glycerone phosphate) from glycolysis is used by the cytosolic enzyme glycerol-3-phosphate dehydrogenase [NAD(+)] to synthesize sn-glycerol 3-phosphate. Second, the mitochondrial outer membrane enzyme glycerol-3-phosphate acyltransferase esterifies an acyl-group to the sn-1 position of sn-glycerol 3-phosphate to form 1-acyl-sn-glycerol 3-phosphate (lysophosphatidic acid or LPA). The next three steps are localized to the endoplasmic reticulum membrane. The enzyme 1-acyl-sn-glycerol-3-phosphate acyltransferase converts LPA into phosphatidic acid (1,2-diacyl-sn-glycerol 3-phosphate) by esterifying an acyl-group to the sn-2 position of the glycerol backbone. Next, magnesium-dependent phosphatidate phosphatase catalyzes the conversion of phosphatidic acid into diacylglycerol. Last, the enzyme diacylglycerol O-acyltransferase synthesizes triacylglycerol from diacylglycerol and a fatty acyl-CoA.

Proteins:
Glycerol-3-phosphate dehydrogenase [NAD(+)], cytoplasmic (GPD1, Q5EA88)

Metabolites:
Coenzyme A; DG(20:1(11Z)/14:0/0:0); Dihydroxyacetone phosphate; Glycerol 3-phosphate; Gondoyl-CoA; Hydrogen Ion; LysoPA(20:1(11Z)/0:0); NAD; NADH; Nervonoyl-CoA; PA(20:1(11Z)/14:0); Phosphate; Tetradecanoyl-CoA ; TG(20:1(11Z)/14:0/24:1(15Z)); Water

Reactions among these elements:
1. Dihydroxyacetone phosphate + NADH => Glycerol 3-phosphate + NAD; catalyst: Glycerol-3-phosphate dehydrogenase [NAD(+)], cytoplasmic (GPD1)
2. Gondoyl-CoA + Glycerol 3-phosphate => Coenzyme A + LysoPA(20:1(11Z)/0:0); catalyst: Glycerol-3-phosphate acyltransferase (GNPAT)
3. LysoPA(20:1(11Z)/0:0) + Tetradecanoyl-CoA  => Coenzyme A + PA(20:1(11Z)/14:0); catalyst: 1-Acyl-sn-glycerol-3-phosphate acyltransferase
4. PA(20:1(11Z)/14:0) + Water => DG(20:1(11Z)/14:0/0:0) + Phosphate; catalyst: Phosphatidate phosphatase
5. DG(20:1(11Z)/14:0/0:0) + Nervonoyl-CoA => TG(20:1(11Z)/14:0/24:1(15Z)) + Coenzyme A; catalyst: Diacylglycerol O-acyltransferase

References:
PMID 16305752, PMID 16276094, PMID 11860120, PMID 19393038, PMID 11827942, PMID 12077321